Geraniol degradation in Propionibacterium acnes 6609
Subsystem of Path2Models BMID000000142057, a genome-scale metabolic model of Propionibacterium acnes 6609. It holds 1 reaction and 1 gene.
The model assigns no subsystems; reactions are grouped by the KEGG pathway of their KEGG reaction, so a group may be only a fragment of its pathway. Arrows are two-way because the pipeline did not curate directions.

1. 3-hydroxy-5-methylhex-4-enoyl-CoA hydro-lyase (MNXR17832_i), EC 4.2.1.-, 4.2.1.17
   H2O + (2E)-5-methylhexa-2,4-dienoyl-CoA ⇌ 3-hydroxy-5-methylhex-4-enoyl-CoA  (intracellular)
   Genes: TIB1ST10_09690